# Biosynthesis of cofactors - Litchfieldia suaedae
KEGG pathway csua01240
Organism: Litchfieldia suaedae (Prokaryotes > Bacteria > Bacilli > Litchfieldia)
Projected from a reference pathway through KEGG orthologs, so not all of it need apply to this organism.
Class: Pathway map

## Heme biosynthesis, plants and bacteria, glutamate => heme (module M00121, complete in this genome)
1. L-Glutamate => L-Glutamyl-tRNA(Glu). tRNA(Glu) + L-Glutamate + ATP <=> L-Glutamyl-tRNA(Glu) + Diphosphate + AMP (R05578, EC 6.1.1.17, 6.1.1.24). Catalysed by glutamyl-tRNA synthetase: IM538_13135; nondiscriminating glutamyl-tRNA synthetase: IM538_00615.
2. L-Glutamyl-tRNA(Glu) => (S)-4-Amino-5-oxopentanoate. L-Glutamyl-tRNA(Glu) + NADPH + H+ <=> (S)-4-Amino-5-oxopentanoate + tRNA(Glu) + NADP+ (R04109, EC 1.2.1.70). Catalysed by glutamyl-tRNA reductase: IM538_18190.
3. (S)-4-Amino-5-oxopentanoate => 5-Aminolevulinate. 5-Aminolevulinate <=> (S)-4-Amino-5-oxopentanoate (R02272, EC 5.4.3.8). Catalysed by glutamate-1-semialdehyde 2,1-aminomutase: IM538_02730, hemL (IM538_18165).
4. 5-Aminolevulinate => Porphobilinogen. 2 5-Aminolevulinate <=> Porphobilinogen + 2 H2O (R00036, EC 4.2.1.24). Catalysed by porphobilinogen synthase: hemB (IM538_18170).
5. Porphobilinogen => Hydroxymethylbilane. 4 Porphobilinogen + H2O <=> Hydroxymethylbilane + 4 Ammonia (R00084, EC 2.5.1.61). Catalysed by hydroxymethylbilane synthase: hemC (IM538_18180).
6. Hydroxymethylbilane => Uroporphyrinogen III. Hydroxymethylbilane <=> Uroporphyrinogen III + H2O (R03165, EC 4.2.1.75). Catalysed by uroporphyrinogen-III synthase: IM538_18175; uroporphyrinogen III methyltransferase / synthase: cobA (IM538_02105).
7. Uroporphyrinogen III => Coproporphyrinogen III. Uroporphyrinogen III <=> Coproporphyrinogen III + 4 CO2 (R03197, EC 4.1.1.37). Catalysed by uroporphyrinogen decarboxylase: hemE (IM538_04700).
8. Coproporphyrinogen III => Protoporphyrinogen IX. Coproporphyrinogen III + 2 S-Adenosyl-L-methionine <=> Protoporphyrinogen IX + 2 CO2 + 2 L-Methionine + 2 5'-Deoxyadenosine (R06895, EC 1.3.98.3). Catalysed by oxygen-independent coproporphyrinogen III oxidase: IM538_04425, IM538_17530.
9. Protoporphyrinogen IX => Protoporphyrin. Protoporphyrinogen IX + 3 Oxygen <=> Protoporphyrin + 3 Hydrogen peroxide (R03222, EC 1.3.3.4). Catalysed by protoporphyrinogen/coproporphyrinogen III oxidase: hemG (IM538_01840), hemY (IM538_04710).
10. Protoporphyrin => Heme. Protoporphyrin + Fe2+ <=> Heme + 2 H+ (R00310, EC 4.98.1.1). Catalysed by protoporphyrin/coproporphyrin ferrochelatase: hemH (IM538_04705).

## Riboflavin biosynthesis, plants and bacteria, GTP => riboflavin/FMN/FAD (module M00125, complete in this genome)
1. GTP => 2,5-Diamino-6-(5-phospho-D-ribosylamino)pyrimidin-4(3H)-one. GTP + 4 H2O <=> Formate + 2,5-Diamino-6-(5-phospho-D-ribosylamino)pyrimidin-4(3H)-one + 2 Orthophosphate (R00425, EC 3.5.4.25). Catalysed by GTP cyclohydrolase II: IM538_08995; 3,4-dihydroxy 2-butanone 4-phosphate synthase / GTP cyclohydrolase II: ribB (IM538_01575), IM538_16080.
2. 2,5-Diamino-6-(5-phospho-D-ribosylamino)pyrimidin-4(3H)-one => 5-Amino-6-(5'-phosphoribosylamino)uracil. 2,5-Diamino-6-(5-phospho-D-ribosylamino)pyrimidin-4(3H)-one + H2O <=> 5-Amino-6-(5'-phosphoribosylamino)uracil + Ammonia (R03459, EC 3.5.4.26). Catalysed by diaminohydroxyphosphoribosylaminopyrimidine deaminase / 5-amino-6-(5-phosphoribosylamino)uracil reductase: ribD (IM538_16090).
3. 5-Amino-6-(5'-phosphoribosylamino)uracil => 5-Amino-6-(5'-phospho-D-ribitylamino)uracil. 5-Amino-6-(5'-phospho-D-ribitylamino)uracil + NADP+ <=> 5-Amino-6-(5'-phosphoribosylamino)uracil + NADPH + H+ (R03458, EC 1.1.1.193). Catalysed by diaminohydroxyphosphoribosylaminopyrimidine deaminase / 5-amino-6-(5-phosphoribosylamino)uracil reductase: ribD.
4. 5-Amino-6-(5'-phospho-D-ribitylamino)uracil => 5-Amino-6-(1-D-ribitylamino)uracil. 5-Amino-6-(5'-phospho-D-ribitylamino)uracil + H2O <=> 5-Amino-6-(1-D-ribitylamino)uracil + Orthophosphate (R07280, EC 3.1.3.104). Catalysed by 5-amino-6-(5-phospho-D-ribitylamino)uracil phosphatase: IM538_05170.
5. New starting compound: D-Ribulose 5-phosphate => L-3,4-Dihydroxybutan-2-one 4-phosphate. D-Ribulose 5-phosphate <=> L-3,4-Dihydroxybutan-2-one 4-phosphate + Formate (R07281, EC 4.1.99.12). Catalysed by 3,4-dihydroxy 2-butanone 4-phosphate synthase: ribB; 3,4-dihydroxy 2-butanone 4-phosphate synthase / GTP cyclohydrolase II: ribB, IM538_16080.
6. 5-Amino-6-(1-D-ribitylamino)uracil + L-3,4-Dihydroxybutan-2-one 4-phosphate => 6,7-Dimethyl-8-(D-ribityl)lumazine. 5-Amino-6-(1-D-ribitylamino)uracil + L-3,4-Dihydroxybutan-2-one 4-phosphate <=> 6,7-Dimethyl-8-(D-ribityl)lumazine + 2 H2O + Orthophosphate (R04457, EC 2.5.1.78). Catalysed by 6,7-dimethyl-8-ribityllumazine synthase: IM538_16075.
7. 6,7-Dimethyl-8-(D-ribityl)lumazine => Riboflavin. 2 6,7-Dimethyl-8-(D-ribityl)lumazine <=> Riboflavin + 5-Amino-6-(1-D-ribitylamino)uracil (R00066, EC 2.5.1.9). Catalysed by riboflavin synthase: ribE (IM538_16085).
8. Riboflavin => FMN. ATP + Riboflavin <=> ADP + FMN (R00549, EC 2.7.1.26). Catalysed by riboflavin kinase / FMN adenylyltransferase: ribF (IM538_11065).
9. FMN => FAD. ATP + FMN <=> Diphosphate + FAD (R00161, EC 2.7.7.2). Catalysed by riboflavin kinase / FMN adenylyltransferase: ribF.

## Menaquinone biosynthesis, chorismate (+ polyprenyl-PP) => menaquinol (module M00116, complete in this genome)
1. Chorismate <=> Isochorismate (R01717, EC 5.4.4.2). Catalysed by menaquinone-specific isochorismate synthase: IM538_19600.
2. Isochorismate => 2-Succinyl-5-enolpyruvyl-6-hydroxy-3-cyclohexene-1-carboxylate. Isochorismate + 2-Oxoglutarate <=> 2-Succinyl-5-enolpyruvyl-6-hydroxy-3-cyclohexene-1-carboxylate + CO2 (R08165, EC 2.2.1.9). Catalysed by 2-succinyl-5-enolpyruvyl-6-hydroxy-3-cyclohexene-1-carboxylate synthase: menD (IM538_19595).
3. 2-Succinyl-5-enolpyruvyl-6-hydroxy-3-cyclohexene-1-carboxylate => (1R,6R)-6-Hydroxy-2-succinylcyclohexa-2,4-diene-1-carboxylate. 2-Succinyl-5-enolpyruvyl-6-hydroxy-3-cyclohexene-1-carboxylate <=> (1R,6R)-6-Hydroxy-2-succinylcyclohexa-2,4-diene-1-carboxylate + Pyruvate (R08166, EC 4.2.99.20). Catalysed by 2-succinyl-6-hydroxy-2,4-cyclohexadiene-1-carboxylate synthase: menH (IM538_19590).
4. (1R,6R)-6-Hydroxy-2-succinylcyclohexa-2,4-diene-1-carboxylate => 2-Succinylbenzoate. 2-Succinylbenzoate + H2O <=> (1R,6R)-6-Hydroxy-2-succinylcyclohexa-2,4-diene-1-carboxylate (R04031, EC 4.2.1.113). Catalysed by o-succinylbenzoate synthase: menC (IM538_19575).
5. 2-Succinylbenzoate => 2-Succinylbenzoyl-CoA. ATP + 2-Succinylbenzoate + CoA <=> AMP + Diphosphate + 2-Succinylbenzoyl-CoA (R04030, EC 6.2.1.26). Catalysed by o-succinylbenzoate---CoA ligase: IM538_19580.
6. 2-Succinylbenzoyl-CoA => 1,4-Dihydroxy-2-naphthoyl-CoA. 2-Succinylbenzoyl-CoA <=> 1,4-Dihydroxy-2-naphthoyl-CoA + H2O (R07263, EC 4.1.3.36). Catalysed by naphthoate synthase: menB (IM538_19585).
7. 1,4-Dihydroxy-2-naphthoyl-CoA => 1,4-Dihydroxy-2-naphthoate. 1,4-Dihydroxy-2-naphthoyl-CoA + H2O <=> 1,4-Dihydroxy-2-naphthoate + CoA (R07262, EC 3.1.2.28). Catalysed by 1,4-dihydroxy-2-naphthoyl-CoA hydrolase: IM538_20040.
8. 1,4-Dihydroxy-2-naphthoate + all-trans-Polyprenyl diphosphate => Demethylmenaquinol. all-trans-Polyprenyl diphosphate + 1,4-Dihydroxy-2-naphthoate <=> Demethylmenaquinol + Diphosphate + CO2 (R10757, EC 2.5.1.74). Catalysed by 1,4-dihydroxy-2-naphthoate polyprenyltransferase: IM538_19605.
9. Demethylmenaquinol => Menaquinol. Demethylmenaquinol + S-Adenosyl-L-methionine <=> Menaquinol + S-Adenosyl-L-homocysteine (R09736, EC 2.1.1.163). Catalysed by demethylmenaquinone methyltransferase / 2-methoxy-6-polyprenyl-1,4-benzoquinol methylase: IM538_15775.

## Heme biosynthesis, bacteria, glutamyl-tRNA => coproporphyrin III => heme (module M00926, complete in this genome)
1. L-Glutamyl-tRNA(Glu) => (S)-4-Amino-5-oxopentanoate. Reaction R04109 (IM538_18190), as in step 2 of module M00121.
2. (S)-4-Amino-5-oxopentanoate => 5-Aminolevulinate. Reaction R02272 (IM538_02730, hemL), as in step 3 of module M00121.
3. 5-Aminolevulinate => Porphobilinogen. Reaction R00036 (hemB), as in step 4 of module M00121.
4. Porphobilinogen => Hydroxymethylbilane. Reaction R00084 (hemC), as in step 5 of module M00121.
5. Hydroxymethylbilane => Uroporphyrinogen III. Reaction R03165 (IM538_18175, cobA), as in step 6 of module M00121.
6. Uroporphyrinogen III => Coproporphyrinogen III. Reaction R03197 (hemE), as in step 7 of module M00121.
7. Coproporphyrinogen III => Coproporphyrin III. Coproporphyrinogen III + 3 Oxygen <=> Coproporphyrin III + 3 Hydrogen peroxide (R04178, EC 1.3.3.15). Catalysed by protoporphyrinogen/coproporphyrinogen III oxidase: hemG, hemY.
8. Coproporphyrin III => Fe-coproporphyrin III. Fe-coproporphyrin III + 2 H+ <=> Coproporphyrin III + Fe2+ (R11329, EC 4.99.1.9). Catalysed by protoporphyrin/coproporphyrin ferrochelatase: hemH.
9. Fe-coproporphyrin III => Heme. Fe-coproporphyrin III + 2 Hydrogen peroxide <=> Heme + 2 CO2 + 4 H2O (R11522, EC 1.3.98.5). Catalysed by hydrogen peroxide-dependent heme synthase: IM538_22885.

## Pyrimidine ribonucleotide biosynthesis, UMP => UDP/UTP,CDP/CTP (module M00052, complete in this genome)
1. UMP <=> UDP. ATP + UMP <=> ADP + UDP (R00158, EC 2.7.4.22). Catalysed by uridylate kinase: IM538_10985.
2. UDP <=> UTP. ATP + UDP <=> ADP + UTP (R00156, EC 2.7.4.6). Catalysed by nucleoside-diphosphate kinase: ndk (IM538_15765).
3. UTP => CTP. ATP + UTP + Ammonia <=> ADP + Orthophosphate + CTP (R00571, EC 6.3.4.2). Catalysed by CTP synthase: IM538_22740. Alternatively: ATP + UTP + L-Glutamine + H2O <=> ADP + Orthophosphate + CTP + L-Glutamate (R00573, EC 6.3.4.2). Catalysed by CTP synthase: IM538_22740.
4. CTP <=> CDP. ATP + CDP <=> ADP + CTP (R00570, EC 2.7.4.6). Catalysed by nucleoside-diphosphate kinase: ndk.

## NAD biosynthesis, aspartate => quinolinate => NAD (module M00115, complete in this genome)
1. L-Aspartate => Iminoaspartate. L-Aspartate + Oxygen <=> Iminoaspartate + Hydrogen peroxide (R00481, EC 1.4.3.16). Catalysed by L-aspartate oxidase: nadB (IM538_17970).
2. Iminoaspartate => Quinolinate. Quinolinate + 2 H2O + Orthophosphate <=> Iminoaspartate + Glycerone phosphate (R04292, EC 2.5.1.72). Catalysed by quinolinate synthase: nadA (IM538_17960).
3. Quinolinate => Nicotinate D-ribonucleotide. Nicotinate D-ribonucleotide + Diphosphate + CO2 <=> Quinolinate + 5-Phospho-alpha-D-ribose 1-diphosphate (R03348, EC 2.4.2.19). Catalysed by nicotinate-nucleotide pyrophosphorylase (carboxylating): nadC (IM538_17965).
4. Nicotinate D-ribonucleotide => Deamino-NAD+. ATP + Nicotinate D-ribonucleotide <=> Diphosphate + Deamino-NAD+ (R03005, EC 2.7.7.18). Catalysed by nicotinate-nucleotide adenylyltransferase: IM538_17610.
5. Deamino-NAD+ => NAD+. ATP + Deamino-NAD+ + Ammonia <=> AMP + Diphosphate + NAD+ (R00189, EC 6.3.1.5). Catalysed by NAD+ synthase: nadE (IM538_17950).

## Coenzyme A biosynthesis, pantothenate => CoA (module M00120, complete in this genome)
1. Pantothenate => D-4'-Phosphopantothenate. ATP + Pantothenate <=> ADP + D-4'-Phosphopantothenate (R03018, EC 2.7.1.33). Catalysed by type I pantothenate kinase: IM538_09365; type III pantothenate kinase: IM538_00425.
2. D-4'-Phosphopantothenate => (R)-4'-Phosphopantothenoyl-L-cysteine. CTP + D-4'-Phosphopantothenate + L-Cysteine <=> CMP + Diphosphate + (R)-4'-Phosphopantothenoyl-L-cysteine (R04231, EC 6.3.2.5). Catalysed by phosphopantothenoylcysteine decarboxylase / phosphopantothenate---cysteine ligase: coaBC (IM538_10570).
3. (R)-4'-Phosphopantothenoyl-L-cysteine => Pantetheine 4'-phosphate. (R)-4'-Phosphopantothenoyl-L-cysteine <=> Pantetheine 4'-phosphate + CO2 (R03269, EC 4.1.1.36). Catalysed by phosphopantothenoylcysteine decarboxylase / phosphopantothenate---cysteine ligase: coaBC.
4. Pantetheine 4'-phosphate => Dephospho-CoA. ATP + Pantetheine 4'-phosphate <=> Diphosphate + Dephospho-CoA (R03035, EC 2.7.7.3). Catalysed by pantetheine-phosphate adenylyltransferase: coaD (IM538_10250).
5. Dephospho-CoA => CoA. ATP + Dephospho-CoA <=> ADP + CoA (R00130, EC 2.7.1.24). Catalysed by dephospho-CoA kinase: IM538_18485.

## Molybdenum cofactor biosynthesis, GTP => molybdenum cofactor (module M00880, complete in this genome)
1. GTP => (8S)-3',8-Cyclo-7,8-dihydroguanosine 5'-triphosphate. GTP + S-Adenosyl-L-methionine + Reduced acceptor <=> (8S)-3',8-Cyclo-7,8-dihydroguanosine 5'-triphosphate + 5'-Deoxyadenosine + L-Methionine + Acceptor (R09394, EC 4.1.99.22). Catalysed by GTP 3',8-cyclase: moaA (IM538_06395).
2. (8S)-3',8-Cyclo-7,8-dihydroguanosine 5'-triphosphate => Precursor Z. (8S)-3',8-Cyclo-7,8-dihydroguanosine 5'-triphosphate + H2O <=> Precursor Z + Diphosphate (R11372, EC 4.6.1.17). Catalysed by cyclic pyranopterin monophosphate synthase: moaC (IM538_01340).
3. Precursor Z => Molybdopterin. Precursor Z + 2 Thiocarboxy-[sulfur-carrier protein] <=> Molybdopterin + 2 Sulfur-carrier protein (R09395, EC 2.8.1.12). Catalysed by molybdopterin synthase catalytic subunit: IM538_05250.
4. Molybdopterin => Adenylated molybdopterin. ATP + Molybdopterin <=> Diphosphate + Adenylated molybdopterin (R09726, EC 2.7.7.75). Catalysed by molybdopterin adenylyltransferase: IM538_18805.
5. Adenylated molybdopterin => Molybdoenzyme molybdenum cofactor. Adenylated molybdopterin + Molybdate <=> Molybdoenzyme molybdenum cofactor + AMP + H2O (R09735, EC 2.10.1.1). Catalysed by molybdopterin molybdotransferase: IM538_05240.

## Adenine ribonucleotide biosynthesis, IMP => ADP,ATP (module M00049, complete in this genome)
1. IMP => N6-(1,2-Dicarboxyethyl)-AMP. GTP + IMP + L-Aspartate <=> GDP + Orthophosphate + N6-(1,2-Dicarboxyethyl)-AMP (R01135, EC 6.3.4.4). Catalysed by adenylosuccinate synthase: IM538_23310.
2. N6-(1,2-Dicarboxyethyl)-AMP => AMP. N6-(1,2-Dicarboxyethyl)-AMP <=> Fumarate + AMP (R01083, EC 4.3.2.2). Catalysed by adenylosuccinate lyase: purB (IM538_01475).
3. AMP => ADP. ATP + AMP <=> 2 ADP (R00127, EC 2.7.4.3). Catalysed by adenylate kinase: IM538_00835.
4. ADP => ATP. ATP + NDP <=> ADP + Nucleoside triphosphate (R00331, EC 2.7.4.6). Catalysed by nucleoside-diphosphate kinase: ndk.

## C1-unit interconversion, prokaryotes (module M00140, complete in this genome)
1. Tetrahydrofolate => 5,10-Methylenetetrahydrofolate. 5,10-Methylenetetrahydrofolate + Glycine + H2O <=> Tetrahydrofolate + L-Serine (R00945, EC 2.1.2.1). Catalysed by glycine hydroxymethyltransferase: IM538_22615.
2. 5,10-Methylenetetrahydrofolate <=> 5,10-Methenyltetrahydrofolate. 5,10-Methylenetetrahydrofolate + NADP+ <=> 5,10-Methenyltetrahydrofolate + NADPH (R01220, EC 1.5.1.5). Catalysed by methylenetetrahydrofolate dehydrogenase (NADP+) / methenyltetrahydrofolate cyclohydrolase: folD (IM538_16550).
3. 5,10-Methenyltetrahydrofolate <=> 10-Formyltetrahydrofolate. 5,10-Methenyltetrahydrofolate + H2O <=> 10-Formyltetrahydrofolate + H+ (R01655, EC 3.5.4.9). Catalysed by methylenetetrahydrofolate dehydrogenase (NADP+) / methenyltetrahydrofolate cyclohydrolase: folD.
4. 10-Formyltetrahydrofolate => Tetrahydrofolate. Tetrahydrofolate + Formate + ATP <=> ADP + Orthophosphate + 10-Formyltetrahydrofolate (R00943, EC 6.3.4.3). Catalysed by formate--tetrahydrofolate ligase: IM538_15190.

## Lipoic acid biosynthesis, animals and bacteria, octanoyl-ACP => dihydrolipoyl-H => dihydrolipoyl-E2 (module M00883, complete in this genome)
1. Octanoyl-[acp] => [Glycine cleavage system H]-N6-octanoyl-L-lysine. Octanoyl-[acp] + Glycine cleavage system H <=> [Glycine cleavage system H]-N6-octanoyl-L-lysine + Acyl-carrier protein (R12428, EC 2.3.1.181). Catalysed by lipoyl(octanoyl) transferase: IM538_16670.
2. [Glycine cleavage system H]-N6-octanoyl-L-lysine => Dihydrolipoylprotein. [Glycine cleavage system H]-N6-octanoyl-L-lysine + [Fe-S] cluster scaffold protein carrying a [4Fe-4S]2+ cluster + 2 S-Adenosyl-L-methionine + 2 Reduced [2Fe-2S] ferredoxin + 8 H+ <=> Dihydrolipoylprotein + [Fe-S] cluster scaffold protein + 2 Hydrogen sulfide + 4 Fe2+ + 2 L-Methionine + 2 5'-Deoxyadenosine + 2 Oxidized [2Fe-2S] ferredoxin (R12424, EC 2.8.1.8). Catalysed by lipoyl synthase: lipA (IM538_20275).
3. Dihydrolipoylprotein => Enzyme N6-(dihydrolipoyl)lysine. Dihydrolipoylprotein + Lipoyl-carrier protein E2 <=> Glycine cleavage system H + Enzyme N6-(dihydrolipoyl)lysine (R12432, EC 2.3.1.204). Catalysed by lipoyl-[GcvH]:protein N-lipoyltransferase: IM538_22875.

## Pimeloyl-ACP biosynthesis, BioC-BioH pathway, malonyl-ACP => pimeloyl-ACP (module M00572, partly present)
1. Malonyl-[acyl-carrier protein] => Malonyl-[acp] methyl ester. Reaction R09543. No gene is listed for this step.
2. Malonyl-[acp] methyl ester => 3-Ketoglutaryl-[acp] methyl ester. Malonyl-[acp] methyl ester + Malonyl-[acyl-carrier protein] <=> 3-Ketoglutaryl-[acp] methyl ester + CO2 + Acyl-carrier protein (R10115, EC 2.3.1.179). Catalysed by 3-oxoacyl-[acyl-carrier-protein] synthase II: fabF (IM538_05320).
3. 3-Ketoglutaryl-[acp] methyl ester => 3-Hydroxyglutaryl-[acp] methyl ester. 3-Ketoglutaryl-[acp] methyl ester + NADPH + H+ <=> 3-Hydroxyglutaryl-[acp] methyl ester + NADP+ (R10116, EC 1.1.1.100). Catalysed by 3-oxoacyl-[acyl-carrier protein] reductase: IM538_01985, fabG (IM538_04890), IM538_09580, IM538_09635, fabG (IM538_10670), IM538_11170, fabG (IM538_12725).
4. 3-Hydroxyglutaryl-[acp] methyl ester => Enoylglutaryl-[acp] methyl ester. 3-Hydroxyglutaryl-[acp] methyl ester <=> Enoylglutaryl-[acp] methyl ester + H2O (R10117, EC 4.2.1.59). Catalysed by 3-hydroxyacyl-[acyl-carrier-protein] dehydratase: fabZ (IM538_22345).
5. Enoylglutaryl-[acp] methyl ester => Glutaryl-[acp] methyl ester. Enoylglutaryl-[acp] methyl ester + NADPH + H+ <=> Glutaryl-[acp] methyl ester + NADP+ (R10118, EC 1.3.1.10). Catalysed by enoyl-[acyl-carrier protein] reductase I: fabI (IM538_05555).
6. Glutaryl-[acp] methyl ester => 3-Ketopimeloyl-[acp] methyl ester. Glutaryl-[acp] methyl ester + Malonyl-[acyl-carrier protein] <=> 3-Ketopimeloyl-[acp] methyl ester + CO2 + Acyl-carrier protein (R10119, EC 2.3.1.179). Catalysed by 3-oxoacyl-[acyl-carrier-protein] synthase II: fabF.
7. 3-Ketopimeloyl-[acp] methyl ester => 3-Hydroxypimeloyl-[acp] methyl ester. 3-Ketopimeloyl-[acp] methyl ester + NADPH + H+ <=> 3-Hydroxypimeloyl-[acp] methyl ester + NADP+ (R10120, EC 1.1.1.100). Catalysed by 3-oxoacyl-[acyl-carrier protein] reductase: IM538_01985, fabG, IM538_09580, IM538_09635, IM538_11170.
8. 3-Hydroxypimeloyl-[acp] methyl ester => Enoylpimeloyl-[acp] methyl ester. 3-Hydroxypimeloyl-[acp] methyl ester <=> Enoylpimeloyl-[acp] methyl ester + H2O (R10121, EC 4.2.1.59). Catalysed by 3-hydroxyacyl-[acyl-carrier-protein] dehydratase: fabZ.
9. Enoylpimeloyl-[acp] methyl ester => Pimeloyl-[acyl-carrier protein] methyl ester. Enoylpimeloyl-[acp] methyl ester + NADPH + H+ <=> Pimeloyl-[acyl-carrier protein] methyl ester + NADP+ (R10122, EC 1.3.1.10). Catalysed by enoyl-[acyl-carrier protein] reductase I: fabI.
10. Pimeloyl-[acyl-carrier protein] methyl ester => Pimeloyl-[acyl-carrier protein]. Reaction R09725. No gene is listed for this step.

## Thiamine biosynthesis, prokaryotes, AIR (+ DXP/glycine) => TMP/TPP (module M00895, partly present)
1. Sulfur-carrier protein => Adenylyl-[sulfur-carrier protein]. Sulfur-carrier protein + ATP <=> Adenylyl-[sulfur-carrier protein] + Diphosphate (R07459, EC 2.7.7.73). Catalysed by sulfur carrier protein ThiS adenylyltransferase: IM538_04310.
2. Adenylyl-[sulfur-carrier protein] => Thiocarboxy-[sulfur-carrier protein]. [Enzyme]-S-sulfanylcysteine + Adenylyl-[sulfur-carrier protein] + Reduced acceptor <=> AMP + Thiocarboxy-[sulfur-carrier protein] + [Enzyme]-cysteine + Acceptor (R07461, EC 2.8.1.4). Catalysed by tRNA uracil 4-sulfurtransferase: thiI (IM538_18865).
3. New starting compound: Glycine => Iminoglycine. Glycine + Oxygen <=> Iminoglycine + Hydrogen peroxide (R07463, EC 1.4.3.19). Catalysed by glycine oxidase: thiO (IM538_04295).
4. 1-Deoxy-D-xylulose 5-phosphate + Iminoglycine + Thiocarboxy-[sulfur-carrier protein] => 2-[(2R,5Z)-2-Carboxy-4-methylthiazol-5(2H)-ylidene]ethyl phosphate. 1-Deoxy-D-xylulose 5-phosphate + Iminoglycine + Thiocarboxy-[sulfur-carrier protein] <=> 2-[(2R,5Z)-2-Carboxy-4-methylthiazol-5(2H)-ylidene]ethyl phosphate + Sulfur-carrier protein + 2 H2O (R10247, EC 2.8.1.10). Catalysed by thiazole synthase: IM538_04305.
5. 2-[(2R,5Z)-2-Carboxy-4-methylthiazol-5(2H)-ylidene]ethyl phosphate <=> 2-(2-Carboxy-4-methylthiazol-5-yl)ethyl phosphate (R09977, EC 5.3.99.10). Catalysed by thiazole tautomerase (transcriptional regulator TenI): tenI (IM538_04290).
6. New starting compound: Aminoimidazole ribotide => 4-Amino-2-methyl-5-(phosphooxymethyl)pyrimidine. Reaction R03472. No gene is listed for this step.
7. 4-Amino-2-methyl-5-(phosphooxymethyl)pyrimidine => 4-Amino-5-hydroxymethyl-2-methylpyrimidine diphosphate. ATP + 4-Amino-2-methyl-5-(phosphooxymethyl)pyrimidine <=> ADP + 4-Amino-5-hydroxymethyl-2-methylpyrimidine diphosphate (R04509, EC 2.7.4.7). Catalysed by hydroxymethylpyrimidine/phosphomethylpyrimidine kinase: thiD (IM538_04315).
8. 4-Amino-5-hydroxymethyl-2-methylpyrimidine diphosphate + 2-(2-Carboxy-4-methylthiazol-5-yl)ethyl phosphate => Thiamin monophosphate. 4-Amino-5-hydroxymethyl-2-methylpyrimidine diphosphate + 2-(2-Carboxy-4-methylthiazol-5-yl)ethyl phosphate <=> Thiamin monophosphate + Diphosphate + CO2 (R10712, EC 2.5.1.3). Catalysed by thiamine-phosphate pyrophosphorylase: IM538_04320.
9. Thiamin monophosphate => Thiamin diphosphate. ATP + Thiamin monophosphate <=> ADP + Thiamin diphosphate (R00617, EC 2.7.4.16). Catalysed by thiamine-monophosphate kinase: IM538_01310.

## Siroheme biosynthesis, glutamyl-tRNA => siroheme (module M00846, partly present)
1. L-Glutamyl-tRNA(Glu) => (S)-4-Amino-5-oxopentanoate. Reaction R04109 (IM538_18190), as in step 2 of module M00121.
2. (S)-4-Amino-5-oxopentanoate => 5-Aminolevulinate. Reaction R02272 (IM538_02730, hemL), as in step 3 of module M00121.
3. 5-Aminolevulinate => Porphobilinogen. Reaction R00036 (hemB), as in step 4 of module M00121.
4. Porphobilinogen => Hydroxymethylbilane. Reaction R00084 (hemC), as in step 5 of module M00121.
5. Hydroxymethylbilane => Uroporphyrinogen III. Reaction R03165 (IM538_18175, cobA), as in step 6 of module M00121.
6. Uroporphyrinogen III => Precorrin 2. 2 S-Adenosyl-L-methionine + Uroporphyrinogen III <=> 2 S-Adenosyl-L-homocysteine + Precorrin 2 (R03194, EC 2.1.1.107). Catalysed by uroporphyrinogen III methyltransferase / synthase: cobA.
7. Precorrin 2 => Sirohydrochlorin. Precorrin 2 + NAD+ <=> Sirohydrochlorin + NADH + H+ (R03947, EC 1.3.1.76). Catalysed by precorrin-2 dehydrogenase: IM538_02115.
8. Sirohydrochlorin => Siroheme. Reaction R02864. No gene is listed for this step.

## Tetrahydrofolate biosynthesis, mediated by ribA and trpF, GTP => THF (module M00840, partly present)
1. GTP => 2,5-Diamino-6-(5-phospho-D-ribosylamino)pyrimidin-4(3H)-one. Reaction R00425 (IM538_08995, ribB, IM538_16080), as in step 1 of module M00125.
2. 2,5-Diamino-6-(5-phospho-D-ribosylamino)pyrimidin-4(3H)-one => Dihydroneopterin phosphate. Reaction R11072. No gene is listed for this step.
3. Dihydroneopterin phosphate => 7,8-Dihydroneopterin. Reaction R04621. No gene is listed for this step.
4. 7,8-Dihydroneopterin => 6-(Hydroxymethyl)-7,8-dihydropterin. 7,8-Dihydroneopterin <=> Glycolaldehyde + 6-(Hydroxymethyl)-7,8-dihydropterin (R03504, EC 4.1.2.25). Catalysed by 7,8-dihydroneopterin aldolase/epimerase/oxygenase: folB (IM538_00465).
5. 6-(Hydroxymethyl)-7,8-dihydropterin => 6-Hydroxymethyl-7,8-dihydropterin diphosphate. ATP + 6-(Hydroxymethyl)-7,8-dihydropterin <=> AMP + 6-Hydroxymethyl-7,8-dihydropterin diphosphate (R03503, EC 2.7.6.3). Catalysed by 2-amino-4-hydroxy-6-hydroxymethyldihydropteridine diphosphokinase: folK (IM538_00470).
6. From the product of step 4: 6-(Hydroxymethyl)-7,8-dihydropterin => Dihydropteroate. 6-(Hydroxymethyl)-7,8-dihydropterin + 4-Aminobenzoate <=> Dihydropteroate + H2O (R03066, EC 2.5.1.15). Catalysed by dihydropteroate synthase: folP (IM538_00460).
7. From the product of step 5: 6-Hydroxymethyl-7,8-dihydropterin diphosphate => Dihydropteroate. 6-Hydroxymethyl-7,8-dihydropterin diphosphate + 4-Aminobenzoate <=> Diphosphate + Dihydropteroate (R03067, EC 2.5.1.15). Catalysed by dihydropteroate synthase: folP.
8. Dihydropteroate => Dihydrofolate. ATP + Dihydropteroate + L-Glutamate <=> ADP + Orthophosphate + Dihydrofolate (R02237, EC 6.3.2.12, 6.3.2.17). Catalysed by dihydrofolate synthase / folylpolyglutamate synthase: IM538_18140.
9. Dihydrofolate <=> Tetrahydrofolate. Tetrahydrofolate + NAD+ <=> Dihydrofolate + NADH + H+ (R00936, EC 1.5.1.3). Catalysed by dihydrofolate reductase: IM538_15105. Alternatively: Tetrahydrofolate + NADP+ <=> Dihydrofolate + NADPH + H+ (R00939, EC 1.5.1.3). Catalysed by dihydrofolate reductase: IM538_15105.

## De novo pyrimidine biosynthesis, glutamine (+ PRPP) => UMP (module M00051, partly present)
1. L-Glutamine => Carbamoyl phosphate. 2 ATP + L-Glutamine + HCO3- + H2O <=> 2 ADP + Orthophosphate + L-Glutamate + Carbamoyl phosphate (R00575, EC 6.3.5.5). Catalysed by carbamoyl-phosphate synthase large subunit: carB (IM538_10515); carbamoyl-phosphate synthase small subunit: carA (IM538_10510).
2. Carbamoyl phosphate => N-Carbamoyl-L-aspartate. Carbamoyl phosphate + L-Aspartate <=> Orthophosphate + N-Carbamoyl-L-aspartate (R01397, EC 2.1.3.2). Catalysed by aspartate carbamoyltransferase catalytic subunit: IM538_10500.
3. N-Carbamoyl-L-aspartate => (S)-Dihydroorotate. (S)-Dihydroorotate + H2O <=> N-Carbamoyl-L-aspartate (R01993, EC 3.5.2.3). Catalysed by dihydroorotase: IM538_10505.
4. (S)-Dihydroorotate => Orotate. (S)-Dihydroorotate + NAD+ <=> Orotate + H+ + NADH (R01869, EC 1.3.1.14). Catalysed by dihydroorotate dehydrogenase (NAD+) catalytic subunit: IM538_10525.
5. Orotate + 5-Phospho-alpha-D-ribose 1-diphosphate => Orotidine 5'-phosphate. Orotidine 5'-phosphate + Diphosphate <=> Orotate + 5-Phospho-alpha-D-ribose 1-diphosphate (R01870, EC 2.4.2.10). Catalysed by orotate phosphoribosyltransferase: IM538_10535.
6. Orotidine 5'-phosphate => UMP. Orotidine 5'-phosphate <=> UMP + CO2 (R00965, EC 4.1.1.23). Catalysed by orotidine-5'-phosphate decarboxylase: pyrF (IM538_10530).

## NAD biosynthesis, tryptophan => quinolinate => NAD (module M00912, partly present)
1. L-Tryptophan => L-Formylkynurenine. L-Tryptophan + Oxygen <=> L-Formylkynurenine (R00678, EC 1.13.11.11). Catalysed by tryptophan 2,3-dioxygenase: IM538_12800.
2. L-Formylkynurenine => L-Kynurenine. L-Formylkynurenine + H2O <=> Formate + L-Kynurenine (R01959, EC 3.5.1.9). Catalysed by arylformamidase: kynB (IM538_09735), IM538_16375.
3. L-Kynurenine => 3-Hydroxy-L-kynurenine. Reaction R01960. No gene is listed for this step.
4. 3-Hydroxy-L-kynurenine => 3-Hydroxyanthranilate. 3-Hydroxy-L-kynurenine + H2O <=> 3-Hydroxyanthranilate + L-Alanine (R02668, EC 3.7.1.3). Catalysed by kynureninase: kynU (IM538_21835).
5. 3-Hydroxyanthranilate => 2-Amino-3-carboxymuconate semialdehyde. Reaction R02665. No gene is listed for this step.
6. 2-Amino-3-carboxymuconate semialdehyde => Quinolinate. Quinolinate + H2O <=> 2-Amino-3-carboxymuconate semialdehyde (R04293). Non-enzymatic.
7. Quinolinate => Nicotinate D-ribonucleotide. Reaction R03348 (nadC), as in step 3 of module M00115.
8. Nicotinate D-ribonucleotide => Deamino-NAD+. Reaction R03005 (IM538_17610), as in step 4 of module M00115.
9. Deamino-NAD+ => NAD+. Reaction R00189 (nadE), as in step 5 of module M00115.

## Pantothenate biosynthesis, valine/L-aspartate => pantothenate (module M00119, partly present)
1. L-Valine <=> 3-Methyl-2-oxobutanoic acid. Reaction R01214. No gene is listed for this step.
2. 3-Methyl-2-oxobutanoic acid => 2-Dehydropantoate. 5,10-Methylenetetrahydrofolate + 3-Methyl-2-oxobutanoic acid + H2O <=> Tetrahydrofolate + 2-Dehydropantoate (R01226, EC 2.1.2.11). Catalysed by 3-methyl-2-oxobutanoate hydroxymethyltransferase: panB (IM538_15610).
3. 2-Dehydropantoate => (R)-Pantoate. (R)-Pantoate + NADP+ <=> 2-Dehydropantoate + NADPH + H+ (R02472, EC 1.1.1.169). Catalysed by 2-dehydropantoate 2-reductase: IM538_10315.
4. New starting compound: L-Aspartate => beta-Alanine. L-Aspartate <=> beta-Alanine + CO2 (R00489, EC 4.1.1.11). Catalysed by aspartate 1-decarboxylase: panD (IM538_15600).
5. (R)-Pantoate + beta-Alanine => Pantothenate. ATP + (R)-Pantoate + beta-Alanine <=> AMP + Diphosphate + Pantothenate (R02473, EC 6.3.2.1). Catalysed by pantoate--beta-alanine ligase: IM538_15605.

## Further reactions
- 2-Methoxy-6-all-trans-polyprenyl-1,4-benzoquinol => 5-Methoxy-2-methyl-3-(all-trans-polyprenyl)benzene-1,4-diol. S-Adenosyl-L-methionine + 2-Methoxy-6-all-trans-polyprenyl-1,4-benzoquinol <=> S-Adenosyl-L-homocysteine + 5-Methoxy-2-methyl-3-(all-trans-polyprenyl)benzene-1,4-diol (R09737, EC 2.1.1.201). Catalysed by demethylmenaquinone methyltransferase / 2-methoxy-6-polyprenyl-1,4-benzoquinol methylase: IM538_15775.
- Cob(II)yrinate a,c diamide => Adenosyl cobyrinate a,c diamide. 2 ATP + 2 Cob(II)yrinate a,c diamide + [Reduced NADPH---hemoprotein reductase] <=> 2 Triphosphate + 2 Adenosyl cobyrinate a,c diamide + [Oxidized NADPH---hemoprotein reductase] (R12184, EC 2.5.1.17). Catalysed by cob(I)alamin adenosyltransferase: IM538_02745.
- N1-(5-Phospho-alpha-D-ribosyl)-5,6-dimethylbenzimidazole => alpha-Ribazole. N1-(5-Phospho-alpha-D-ribosyl)-5,6-dimethylbenzimidazole + H2O <=> alpha-Ribazole + Orthophosphate (R04594, EC 3.1.3.73). Catalysed by alpha-ribazole phosphatase: IM538_14025.
- D-Glucose 1-phosphate => UDP-glucose. UTP + D-Glucose 1-phosphate <=> Diphosphate + UDP-glucose (R00289, EC 2.7.7.9). Catalysed by UTP--glucose-1-phosphate uridylyltransferase: galU (IM538_17000), galU (IM538_21340).
- UDP-glucose => UDP-glucuronate. UDP-glucose + H2O + 2 NAD+ <=> UDP-glucuronate + 2 NADH + 2 H+ (R00286, EC 1.1.1.22). Catalysed by UDPglucose 6-dehydrogenase: IM538_07095.
- 2-Oxo-3-hydroxy-4-phosphobutanoate <=> O-Phospho-4-hydroxy-L-threonine. O-Phospho-4-hydroxy-L-threonine + 2-Oxoglutarate <=> 2-Oxo-3-hydroxy-4-phosphobutanoate + L-Glutamate (R05085, EC 2.6.1.52). Catalysed by phosphoserine aminotransferase: serC (IM538_04580).
- Dethiobiotin => Biotin. Dethiobiotin + Sulfur donor + 2 S-Adenosyl-L-methionine + 2 e- + 2 H+ <=> Biotin + 2 L-Methionine + 2 5'-Deoxyadenosine (R01078, EC 2.8.1.6). Catalysed by biotin synthase: bioB (IM538_14890).
- Phosphoenolpyruvate => (2R)-O-Phospho-3-sulfolactate. (2R)-O-Phospho-3-sulfolactate <=> Sulfite + Phosphoenolpyruvate (R07476, EC 4.4.1.19). Catalysed by phosphosulfolactate synthase: IM538_15050.
- (2R)-O-Phospho-3-sulfolactate => (2R)-3-Sulfolactate. (2R)-O-Phospho-3-sulfolactate + H2O <=> (2R)-3-Sulfolactate + Orthophosphate (R05789, EC 3.1.3.71). Catalysed by 2-phosphosulfolactate phosphatase: IM538_09695.
- 3-Aminopropanal => beta-Alanine. 3-Aminopropanal + NAD+ + H2O <=> beta-Alanine + NADH + H+ (R00904, EC 1.2.1.3). Catalysed by aldehyde dehydrogenase (NAD+): IM538_02505, IM538_12555, IM538_13640.
- [Lipoyl-carrier protein E2]-N6-octanoyl-L-lysine => Enzyme N6-(dihydrolipoyl)lysine. [Lipoyl-carrier protein E2]-N6-octanoyl-L-lysine + [Fe-S] cluster scaffold protein carrying a [4Fe-4S]2+ cluster + 2 S-Adenosyl-L-methionine + 2 Reduced [2Fe-2S] ferredoxin + 8 H+ <=> Enzyme N6-(dihydrolipoyl)lysine + [Fe-S] cluster scaffold protein + 2 Hydrogen sulfide + 4 Fe2+ + 2 L-Methionine + 2 5'-Deoxyadenosine + 2 Oxidized [2Fe-2S] ferredoxin (R12423, EC 2.8.1.8). Catalysed by lipoyl synthase: lipA.
- Fe-coproporphyrin III => Heme. Fe-coproporphyrin III + 2 S-Adenosyl-L-methionine <=> Heme + 2 CO2 + 2 5'-Deoxyadenosine + 2 L-Methionine (R12002, EC 1.3.98.6). Catalysed by AdoMet-dependent heme synthase: IM538_05220.
- D-Ribose 5-phosphate + D-Glyceraldehyde 3-phosphate + L-Glutamine => Pyridoxal phosphate. D-Ribose 5-phosphate + D-Glyceraldehyde 3-phosphate + L-Glutamine <=> Pyridoxal phosphate + L-Glutamate + 3 H2O + Orthophosphate (R10089, EC 4.3.3.6). Catalysed by pyridoxal 5'-phosphate synthase pdxS subunit: pdxS (IM538_00090); pyridoxal 5'-phosphate synthase pdxT subunit: pdxT (IM538_00095).
- 4-Amino-4-deoxychorismate => 4-Aminobenzoate. 4-Amino-4-deoxychorismate <=> 4-Aminobenzoate + Pyruvate (R05553, EC 4.1.3.38). Catalysed by 4-amino-4-deoxychorismate lyase: pabC (IM538_00455).
- Phylloquinone => Phylloquinol. Phylloquinone + NADH + H+ <=> Phylloquinol + NAD+ (R03816, EC 1.6.5.2). Catalysed by NAD(P)H dehydrogenase (quinone): IM538_21095; NAD(P)H dehydrogenase (quinone): wrbA (IM538_03560).
- Heme => Heme O. Heme + H2O + trans,trans-Farnesyl diphosphate <=> Heme O + Diphosphate (R07411, EC 2.5.1.141). Catalysed by heme o synthase: IM538_10140.
- Heme O => Heme A. Heme O + H2O + 2 Acceptor <=> Heme A + 2 Reduced acceptor (R07412, EC 1.17.99.9). Catalysed by heme a synthase: IM538_10135, IM538_19225.
- GTP => 7,8-Dihydroneopterin 3'-triphosphate. GTP + H2O <=> 7,8-Dihydroneopterin 3'-triphosphate + Formate (R00424, EC 3.5.4.16). Catalysed by GTP cyclohydrolase IA: folE (IM538_15790).
- 7,8-Dihydroneopterin 3'-triphosphate => 6-Pyruvoyltetrahydropterin. 7,8-Dihydroneopterin 3'-triphosphate <=> 6-Pyruvoyltetrahydropterin + Triphosphate (R04286, EC 4.2.3.12). Catalysed by 6-pyruvoyltetrahydropterin/6-carboxytetrahydropterin synthase: queD (IM538_07565).
- 4-Methyl-5-(2-phosphooxyethyl)thiazole + 4-Amino-5-hydroxymethyl-2-methylpyrimidine diphosphate => Thiamin monophosphate. 4-Amino-5-hydroxymethyl-2-methylpyrimidine diphosphate + 4-Methyl-5-(2-phosphooxyethyl)thiazole <=> Diphosphate + Thiamin monophosphate (R03223, EC 2.5.1.3). Catalysed by thiamine-phosphate pyrophosphorylase: IM538_04320.
- Menaquinone => Menaquinol. Menaquinone + H+ + NADH <=> Menaquinol + NAD+ (R02964, EC 1.6.5.2). Catalysed by NAD(P)H dehydrogenase (quinone): IM538_21095; NAD(P)H dehydrogenase (quinone): wrbA.
- NAD+ => NADP+. ATP + NAD+ <=> ADP + NADP+ (R00104, EC 2.7.1.23). Catalysed by NAD+ kinase: IM538_05525, IM538_18850.
- Dihydrofolate <=> Folate. Dihydrofolate + NAD+ <=> Folate + NADH + H+ (R02235, EC 1.5.1.3). Catalysed by dihydrofolate reductase: IM538_15105.
- Folate => Tetrahydrofolate. Tetrahydrofolate + 2 NAD+ <=> Folate + 2 NADH + 2 H+ (R00937, EC 1.5.1.3). Catalysed by dihydrofolate reductase: IM538_15105.
- Tetrahydrofolate <=> THF-L-glutamate. ATP + Tetrahydrofolate + L-Glutamate <=> ADP + Orthophosphate + THF-L-glutamate (R00942, EC 6.3.2.17). Catalysed by dihydrofolate synthase / folylpolyglutamate synthase: IM538_18140.
- Folate => Tetrahydrofolate. Tetrahydrofolate + 2 NADP+ <=> Folate + 2 NADPH + 2 H+ (R00940, EC 1.5.1.3). Catalysed by dihydrofolate reductase: IM538_15105.
- Dihydrofolate <=> Folate. Dihydrofolate + NADP+ <=> Folate + NADPH + H+ (R02236, EC 1.5.1.3). Catalysed by dihydrofolate reductase: IM538_15105.
- Thiamine => 5-(2-Hydroxyethyl)-4-methylthiazole + 4-Amino-5-hydroxymethyl-2-methylpyrimidine. Thiamine + H2O <=> 4-Amino-5-hydroxymethyl-2-methylpyrimidine + 5-(2-Hydroxyethyl)-4-methylthiazole + H+ (R02133, EC 3.5.99.2). Catalysed by thiaminase (transcriptional activator TenA): tenA (IM538_04270).
- 4-Amino-5-hydroxymethyl-2-methylpyrimidine => 4-Amino-2-methyl-5-(phosphooxymethyl)pyrimidine. ATP + 4-Amino-5-hydroxymethyl-2-methylpyrimidine <=> ADP + 4-Amino-2-methyl-5-(phosphooxymethyl)pyrimidine (R03471, EC 2.7.1.49). Catalysed by hydroxymethylpyrimidine/phosphomethylpyrimidine kinase: thiD.
- Enzyme N6-(dihydrolipoyl)lysine <=> Enzyme N6-(lipoyl)lysine. Enzyme N6-(dihydrolipoyl)lysine + NAD+ <=> Enzyme N6-(lipoyl)lysine + NADH + H+ (R07618, EC 1.8.1.4). Catalysed by dihydrolipoyl dehydrogenase: lpdA (IM538_10005), lpdA (IM538_12490), lpdA (IM538_16465).
- L-Methionine => S-Adenosyl-L-methionine. Orthophosphate + Diphosphate + S-Adenosyl-L-methionine <=> ATP + L-Methionine + H2O (R00177, EC 2.5.1.6). Catalysed by S-adenosylmethionine synthetase: IM538_19345.
- Nicotinate => Nicotinate D-ribonucleotide. Nicotinate D-ribonucleotide + Diphosphate + ADP + Orthophosphate <=> Nicotinate + 5-Phospho-alpha-D-ribose 1-diphosphate + ATP + H2O + H+ (R01724, EC 6.3.4.21). Catalysed by nicotinate phosphoribosyltransferase: IM538_18980.
- Cob(I)alamin => Cobamide coenzyme. ATP + Cob(I)alamin <=> Triphosphate + Cobamide coenzyme (R01492, EC 2.5.1.17). Catalysed by cob(I)alamin adenosyltransferase: IM538_02745.
- 3-(4-Hydroxyphenyl)pyruvate => Homogentisate. 3-(4-Hydroxyphenyl)pyruvate + Oxygen <=> Homogentisate + CO2 (R02521, EC 1.13.11.27). Catalysed by 4-hydroxyphenylpyruvate dioxygenase: hppD (IM538_12485).
- L-Cysteine => [Enzyme]-S-sulfanylcysteine. [Enzyme]-cysteine + L-Cysteine <=> [Enzyme]-S-sulfanylcysteine + L-Alanine (R07460, EC 2.8.1.7). Catalysed by cysteine desulfurase: IM538_17795, IM538_17975, IM538_18870.
- 7,8-Dihydrobiopterin => Tetrahydrobiopterin. Tetrahydrobiopterin + NADP+ <=> 7,8-Dihydrobiopterin + NADPH + H+ (R11765, EC 1.5.1.3). Catalysed by dihydrofolate reductase: IM538_15105.
- THF-polyglutamate <=> THF-polyglutamate. ATP + THF-polyglutamate(n) + L-Glutamate <=> ADP + Orthophosphate + THF-polyglutamate(n+1) (R04241, EC 6.3.2.17). Catalysed by dihydrofolate synthase / folylpolyglutamate synthase: IM538_18140.

## Modules complete in this genome
- Riboflavin biosynthesis, plants and bacteria, GTP => riboflavin/FMN/FAD (M00125)
- Adenine ribonucleotide biosynthesis, IMP => ADP,ATP (M00049)
- Pyrimidine ribonucleotide biosynthesis, UMP => UDP/UTP,CDP/CTP (M00052)
- C1-unit interconversion, prokaryotes (M00140)
- NAD biosynthesis, aspartate => quinolinate => NAD (M00115)
- Menaquinone biosynthesis, chorismate (+ polyprenyl-PP) => menaquinol (M00116)
- Coenzyme A biosynthesis, pantothenate => CoA (M00120)
- Heme biosynthesis, plants and bacteria, glutamate => heme (M00121)
- Lipoic acid biosynthesis, animals and bacteria, octanoyl-ACP => dihydrolipoyl-H => dihydrolipoyl-E2 (M00883)
- Molybdenum cofactor biosynthesis, GTP => molybdenum cofactor (M00880)
- Heme biosynthesis, bacteria, glutamyl-tRNA => coproporphyrin III => heme (M00926)
- Pyridoxal phosphate biosynthesis, R5P + glyceraldehyde-3P + glutamine => pyridoxal-P (M00916)
